Pathway: Amino sugar and nucleotide sugar metabolism - Neisseria meningitidis MC58 (serogroup B)
KEGG pathway nme00520
Organism: Neisseria meningitidis MC58 (serogroup B) (Prokaryotes > Bacteria > Betaproteobacteria > Neisseria)
Derived from the reference map by orthology, which does not show that the pathway is active here.
Class: Metabolism > Glycan biosynthesis and metabolism

## UDP-MurNAc biosynthesis, Fru-6P => UDP-MurNAc (module M00995, complete in this genome)
1) D-Fructose 6-phosphate => D-Glucosamine 6-phosphate. L-Glutamine + D-Fructose 6-phosphate <=> L-Glutamate + D-Glucosamine 6-phosphate (R00768, EC 2.6.1.16). Catalysed by glutamine---fructose-6-phosphate transaminase (isomerizing): glmS (NMB0031).
2) D-Glucosamine 6-phosphate <=> alpha-D-Glucosamine 1-phosphate. alpha-D-Glucosamine 1-phosphate <=> D-Glucosamine 6-phosphate (R02060, EC 5.4.2.10). Catalysed by phosphoglucosamine mutase: NMB1690.
3) alpha-D-Glucosamine 1-phosphate => N-Acetyl-alpha-D-glucosamine 1-phosphate. Acetyl-CoA + alpha-D-Glucosamine 1-phosphate <=> CoA + N-Acetyl-alpha-D-glucosamine 1-phosphate (R05332, EC 2.3.1.157). Catalysed by bifunctional UDP-N-acetylglucosamine pyrophosphorylase / glucosamine-1-phosphate N-acetyltransferase: glmU (NMB0038).
4) N-Acetyl-alpha-D-glucosamine 1-phosphate => UDP-N-acetyl-alpha-D-glucosamine. UTP + N-Acetyl-alpha-D-glucosamine 1-phosphate <=> Diphosphate + UDP-N-acetyl-alpha-D-glucosamine (R00416, EC 2.7.7.23). Catalysed by bifunctional UDP-N-acetylglucosamine pyrophosphorylase / glucosamine-1-phosphate N-acetyltransferase: glmU.
5) UDP-N-acetyl-alpha-D-glucosamine => UDP-N-acetyl-3-(1-carboxyvinyl)-D-glucosamine. Phosphoenolpyruvate + UDP-N-acetyl-alpha-D-glucosamine <=> UDP-N-acetyl-3-(1-carboxyvinyl)-D-glucosamine + Orthophosphate (R00660, EC 2.5.1.7). Catalysed by UDP-N-acetylglucosamine 1-carboxyvinyltransferase: murA (NMB0011).
6) UDP-N-acetyl-3-(1-carboxyvinyl)-D-glucosamine => UDP-N-acetylmuramate. UDP-N-acetylmuramate + NAD+ <=> UDP-N-acetyl-3-(1-carboxyvinyl)-D-glucosamine + NADH + H+ (R03191, EC 1.3.1.98). Catalysed by UDP-N-acetylmuramate dehydrogenase: murB (NMB0811). Alternatively: UDP-N-acetylmuramate + NADP+ <=> UDP-N-acetyl-3-(1-carboxyvinyl)-D-glucosamine + NADPH + H+ (R03192, EC 1.3.1.98). Catalysed by UDP-N-acetylmuramate dehydrogenase: murB.

## UDP-MurNAc biosynthesis, anhMurNAc => UDP-MurNAc (module M00996, complete in this genome)
1) 1,6-Anhydro-N-acetyl-beta-muramate => N-Acetylmuramic acid 6-phosphate. ATP + 1,6-Anhydro-N-acetyl-beta-muramate + H2O <=> ADP + N-Acetylmuramic acid 6-phosphate (R12755, EC 2.7.1.170). Catalysed by anhydro-N-acetylmuramic acid kinase: NMB0377.
2) N-Acetylmuramic acid 6-phosphate => N-Acetylmuramate. N-Acetylmuramic acid 6-phosphate + H2O <=> N-Acetylmuramate + Orthophosphate (R11785, EC 3.1.3.105). Catalysed by N-acetyl-D-muramate 6-phosphate phosphatase: pgp (NMB0620).
3) N-Acetylmuramate => N-Acetylmuramic acid alpha-1-phosphate. N-Acetylmuramate + ATP <=> N-Acetylmuramic acid alpha-1-phosphate + ADP (R11024, EC 2.7.1.221). Catalysed by N-acetylmuramate 1-kinase: NMB0279.
4) N-Acetylmuramic acid alpha-1-phosphate => UDP-N-acetylmuramate. N-Acetylmuramic acid alpha-1-phosphate + UTP <=> UDP-N-acetylmuramate + Diphosphate (R11025, EC 2.7.7.99). Catalysed by N-acetyl-alpha-D-muramate 1-phosphate uridylyltransferase: NMB1841.

## UDP-Glc biosynthesis, Glc => UDP-Glc (module M00549, complete in this genome)
1) alpha-D-Glucose => alpha-D-Glucose 6-phosphate. ATP + alpha-D-Glucose <=> ADP + alpha-D-Glucose 6-phosphate (R01786, EC 2.7.1.2). Catalysed by glucokinase: glk (NMB1390).
2) alpha-D-Glucose 6-phosphate <=> D-Glucose 1-phosphate. D-Glucose 1-phosphate <=> alpha-D-Glucose 6-phosphate (R00959, EC 5.4.2.2). Catalysed by phosphomannomutase / phosphoglucomutase: pgm (NMB0790).
3) D-Glucose 1-phosphate <=> UDP-glucose. UTP + D-Glucose 1-phosphate <=> Diphosphate + UDP-glucose (R00289, EC 2.7.7.9). Catalysed by UTP--glucose-1-phosphate uridylyltransferase: galU (NMB0638).

## Further reactions
  D-Mannose 6-phosphate <=> D-Mannose 1-phosphate (R01818, EC 5.4.2.8). Catalysed by phosphomannomutase / phosphoglucomutase: pgm.
  UDP-glucose <=> UDP-alpha-D-galactose (R00291, EC 5.1.3.2). Catalysed by UDP-glucose 4-epimerase: galE (NMB0064).
  N-Acetyl-D-glucosamine => N-Acetyl-alpha-D-glucosamine 1-phosphate. N-Acetyl-D-glucosamine + ATP <=> N-Acetyl-alpha-D-glucosamine 1-phosphate + ADP (R08968, EC 2.7.1.162, 2.7.1.-). Catalysed by N-acetylmuramate 1-kinase: NMB0279.
  Chitobiose => N-Acetyl-D-glucosamine. Chitobiose + H2O <=> 2 N-Acetyl-D-glucosamine (R00022, EC 3.2.1.52). Catalysed by beta-N-acetylhexosaminidase: NMB0530.
  alpha-D-Glucose 6-phosphate <=> beta-D-Fructose 6-phosphate (R02740, EC 5.3.1.9). Catalysed by glucose-6-phosphate isomerase: pgi-1 (NMB0334), pgi-2 (NMB1388).
  alpha-D-Glucose 6-phosphate <=> D-Fructose 6-phosphate (R13199, EC 5.3.1.9). Catalysed by glucose-6-phosphate isomerase: pgi-1, pgi-2.
  D-Mannose => D-Mannose 6-phosphate. Protein N(pi)-phospho-L-histidine + D-Mannose <=> Protein histidine + D-Mannose 6-phosphate (R02630, EC 2.7.1.191). Catalysed by mannose PTS system EIIA component: NMB2046.

## Other genes on the map
  synX (NMB0070): polysialic acid capsule biosynthesis protein SynX [K08068; EC 3.2.1.183]
  siaC (NMB0068): polysialic acid capsule biosynthesis protein SiaC [K01654; EC 2.5.1.56]
  siaB (NMB0069): polysialic acid capsule biosynthesis protein SiaB [K00983; EC 2.7.7.43]
  NMB1359: putative CDP-6-deoxy-delta-3,4-glucoseen reductase [K00523; EC 1.17.1.1]

## Modules complete in this genome
  UDP-Glc biosynthesis, Glc => UDP-Glc (M00549)
  UDP-GlcNAc biosynthesis, prokaryotes, Fru-6P => UDP-GlcNAc (M00909)
  UDP-MurNAc biosynthesis, Fru-6P => UDP-MurNAc (M00995)
  UDP-MurNAc biosynthesis, anhMurNAc => UDP-MurNAc (M00996)
